A KEGG organism pathway
Organism: Tolypothrix sp. PCC 7712 (Prokaryotes > Bacteria > Cyanobacteriota > Tolypothrix)
Derived from the reference map by orthology, which does not show that the pathway is active here.

## Reaction sequence 1
(1) D-Glucose 1-phosphate => dTDP-glucose. dTTP + D-Glucose 1-phosphate <=> Diphosphate + dTDP-glucose (R02328, EC 2.7.7.24). Catalysed by glucose-1-phosphate thymidylyltransferase: rfbA (HGR01_01695).
(2) dTDP-glucose => dTDP-4-oxo-6-deoxy-D-glucose. dTDP-glucose <=> dTDP-4-oxo-6-deoxy-D-glucose + H2O (R06513, EC 4.2.1.46). Catalysed by dTDP-glucose 4,6-dehydratase: rfbB (HGR01_01690).
(3) dTDP-4-oxo-6-deoxy-D-glucose <=> dTDP-4-dehydro-beta-L-rhamnose (R06514, EC 5.1.3.13). Catalysed by dTDP-4-dehydrorhamnose 3,5-epimerase: rfbC (HGR01_01700), rfbC (HGR01_34230), rfbC (HGR01_34400).
(4) dTDP-4-dehydro-beta-L-rhamnose => dTDP-L-rhamnose. dTDP-L-rhamnose + NADP+ <=> dTDP-4-dehydro-beta-L-rhamnose + NADPH + H+ (R02777, EC 1.1.1.133). Catalysed by dTDP-4-dehydrorhamnose reductase: rfbD (HGR01_01705), HGR01_13570.

## Reaction sequence 2
(1) D-Fructose 6-phosphate => D-Mannose 6-phosphate. D-Mannose 6-phosphate <=> D-Fructose 6-phosphate (R00772, EC 5.3.1.8). Catalysed by mannose-6-phosphate isomerase: HGR01_13905, HGR01_31410.
(2) D-Mannose 6-phosphate <=> D-Mannose 1-phosphate (R01818, EC 5.4.2.8). Catalysed by mannose-1-phosphate guanylyltransferase / phosphomannomutase: HGR01_03385.
(3) D-Mannose 1-phosphate <=> GDP-mannose. GTP + D-Mannose 1-phosphate <=> Diphosphate + GDP-mannose (R00885, EC 2.7.7.13). Catalysed by mannose-1-phosphate guanylyltransferase: HGR01_08515; mannose-1-phosphate guanylyltransferase: HGR01_10280; mannose-1-phosphate guanylyltransferase / phosphomannomutase: HGR01_03385.
(4) GDP-mannose => GDP-4-dehydro-6-deoxy-D-mannose. GDP-mannose <=> GDP-4-dehydro-6-deoxy-D-mannose + H2O (R00888, EC 4.2.1.47). Catalysed by GDPmannose 4,6-dehydratase: gmd (HGR01_01670), HGR01_06180, HGR01_32660.
(5) GDP-4-dehydro-6-deoxy-D-mannose => GDP-4-amino-4,6-dideoxy-alpha-D-mannose. GDP-4-amino-4,6-dideoxy-alpha-D-mannose + 2-Oxoglutarate <=> GDP-4-dehydro-6-deoxy-D-mannose + L-Glutamate (R10460, EC 2.6.1.102). Catalysed by perosamine synthetase: HGR01_15105.

## Further reactions
UDP-glucose => UDP-glucuronate. UDP-glucose + H2O + 2 NAD+ <=> UDP-glucuronate + 2 NADH + 2 H+ (R00286, EC 1.1.1.22). Catalysed by UDPglucose 6-dehydrogenase: HGR01_06825.
D-Glucose 1-phosphate <=> CDP-glucose. CTP + D-Glucose 1-phosphate <=> Diphosphate + CDP-glucose (R00956, EC 2.7.7.33). Catalysed by glucose-1-phosphate cytidylyltransferase: rfbF (HGR01_34200), HGR01_34390.
CDP-3,6-dideoxy-D-glucose <=> CDP-3,6-dideoxy-D-mannose (R04266, EC 5.1.3.10). Catalysed by CDP-paratose 2-epimerase: HGR01_32840, HGR01_32855.
GDP-4-dehydro-6-deoxy-D-mannose => GDP-L-fucose. GDP-L-fucose + NADP+ <=> GDP-4-dehydro-6-deoxy-D-mannose + NADPH + H+ (R05692, EC 1.1.1.271). Catalysed by GDP-L-fucose synthase: HGR01_01665.
UDP-N-acetyl-alpha-D-glucosamine <=> UDP-N-acetyl-D-mannosamine (R00420, EC 5.1.3.14). Catalysed by UDP-N-acetylglucosamine 2-epimerase (non-hydrolysing): wecB (HGR01_29970).
N-Acetyl-alpha-D-glucosamine 1-phosphate => UDP-N-acetyl-alpha-D-glucosamine. UTP + N-Acetyl-alpha-D-glucosamine 1-phosphate <=> Diphosphate + UDP-N-acetyl-alpha-D-glucosamine (R00416, EC 2.7.7.23). Catalysed by bifunctional UDP-N-acetylglucosamine pyrophosphorylase / glucosamine-1-phosphate N-acetyltransferase: glmU (HGR01_24930).

This pathway is O-Antigen nucleotide sugar biosynthesis - Tolypothrix sp. PCC 7712.
KEGG pathway toz00541
Class: Metabolism > Glycan biosynthesis and metabolism

## Modules complete in this genome
dTDP-L-Rha biosynthesis, Glc-1P => dTDP-L-Rha (M00793)
GDP-L-Fuc biosynthesis, GDP-Man => GDP-L-Fuc (M01016)
GDP-D-Rha4N biosynthesis, Fru-6P => GDP-D-Rha4N (M01006)
